Metabolic pathways - Methylocella tundrae (part 7 of 8)
KEGG pathway mtun01100
Organism: Methylocella tundrae (Prokaryotes > Bacteria > Alphaproteobacteria > Methylocella)
Projected from a reference pathway through KEGG orthologs, so not all of it need apply to this organism.

## Further reactions
D-Mannose <=> D-Mannose 6-phosphate. Protein N(pi)-phospho-L-histidine + D-Mannose <=> Protein histidine + D-Mannose 6-phosphate (R02630, EC 2.7.1.191). Catalysed by mannose PTS system EIIA component: MTUNDRAET4_0391.
beta-D-Glucose <=> beta-D-Glucose 6-phosphate. ATP + beta-D-Glucose <=> ADP + beta-D-Glucose 6-phosphate (R01600, EC 2.7.1.2). Catalysed by glucokinase: MTUNDRAET4_0217.
alpha-D-Glucose <=> Dextrin. Dextrin + H2O <=> D-Glucose + Dextrin (R01791, EC 3.2.1.3). Catalysed by glucoamylase: MTUNDRAET4_0841.
CTP <=> CMP. CTP + H2O <=> CMP + Diphosphate (R00515, EC 3.6.1.9, 3.6.1.-). Catalysed by nucleoside triphosphate diphosphatase: mazG; nucleoside triphosphate pyrophosphatase: MTUNDRAET4_0280.
CMP <=> Cytidine. CMP + H2O <=> Cytidine + Orthophosphate (R00511, EC 3.1.3.5). Catalysed by 5'/3'-nucleotidase: surE.
Cytidine <=> Uridine. Cytidine + H2O <=> Uridine + Ammonia (R01878, EC 3.5.4.5). Catalysed by cytidine deaminase: MTUNDRAET4_3739.
CDP <=> CMP. ATP + CMP <=> ADP + CDP (R00512, EC 2.7.4.25). Catalysed by CMP/dCMP kinase: cmk (MTUNDRAET4_1201).
dCTP <=> dUTP. dCTP + H2O <=> dUTP + Ammonia (R02325, EC 3.5.4.13). Catalysed by dCTP deaminase: MTUNDRAET4_0813.
dUDP <=> dUMP. ATP + dUMP <=> ADP + dUDP (R02098, EC 2.7.4.9). Catalysed by dTMP kinase: tmk.
L-Lysine <=> (3S)-3,6-Diaminohexanoate (R00461, EC 5.4.3.2). Catalysed by lysine 2,3-aminomutase: MTUNDRAET4_0891.
D-Lysine <=> 6-Amino-2-oxohexanoate. D-Lysine + 2-Oxo acid <=> 6-Amino-2-oxohexanoate + D-Amino acid (R02851, EC 2.6.1.21). Catalysed by D-alanine transaminase: dat.
L-Serine <=> Dehydroalanine. L-Serine <=> Dehydroalanine + H2O (R00590, EC 4.3.1.17). Catalysed by L-serine dehydratase: MTUNDRAET4_2125, MTUNDRAET4_3721, sdaA.
L-Serine <=> 5,10-Methylenetetrahydromethanopterin. L-Serine + 5,6,7,8-Tetrahydromethanopterin <=> 5,10-Methylenetetrahydromethanopterin + Glycine + H2O (R09099, EC 2.1.2.1). Catalysed by glycine hydroxymethyltransferase: glyA.
N-Acetyl-D-glucosamine <=> N-Acetyl-alpha-D-glucosamine 1-phosphate. N-Acetyl-D-glucosamine + ATP <=> N-Acetyl-alpha-D-glucosamine 1-phosphate + ADP (R08968, EC 2.7.1.162, 2.7.1.-). Catalysed by N-acetylmuramate 1-kinase: MTUNDRAET4_1381.
Chitobiose <=> N-Acetyl-D-glucosamine. Chitobiose + H2O <=> 2 N-Acetyl-D-glucosamine (R00022, EC 3.2.1.52). Catalysed by beta-N-acetylhexosaminidase: MTUNDRAET4_2403.
Uroporphyrinogen I <=> Coproporphyrinogen I. Uroporphyrinogen I <=> Coproporphyrinogen I + 4 CO2 (R04972, EC 4.1.1.37). Catalysed by uroporphyrinogen decarboxylase: hemE.
Heme <=> Heme O. Heme + H2O + trans,trans-Farnesyl diphosphate <=> Heme O + Diphosphate (R07411, EC 2.5.1.141). Catalysed by heme o synthase: ctaB (MTUNDRAET4_0556).
Heme O <=> Heme A. Heme O + H2O + 2 Acceptor <=> Heme A + 2 Reduced acceptor (R07412, EC 1.17.99.9). Catalysed by heme a synthase: ctaA (MTUNDRAET4_3148).
Hydroxyproline <=> L-1-Pyrroline-3-hydroxy-5-carboxylate. Hydroxyproline + NAD+ <=> L-1-Pyrroline-3-hydroxy-5-carboxylate + NADH + H+ (R03291, EC 1.5.1.2). Catalysed by pyrroline-5-carboxylate reductase: proC.
Hydroxyproline <=> L-1-Pyrroline-3-hydroxy-5-carboxylate. Hydroxyproline + NADP+ <=> L-1-Pyrroline-3-hydroxy-5-carboxylate + NADPH + H+ (R03293, EC 1.5.1.2). Catalysed by pyrroline-5-carboxylate reductase: proC.
alpha-D-Ribose 1-phosphate <=> D-Ribose 5-phosphate (R01057, EC 5.4.2.2). Catalysed by phosphoglucomutase: pgm; phosphomannomutase / phosphoglucomutase: MTUNDRAET4_2906.
UMP <=> UTP. UTP + H2O <=> UMP + Diphosphate (R00662, EC 3.6.1.9, 3.6.1.-). Catalysed by nucleoside triphosphate diphosphatase: mazG; nucleoside triphosphate pyrophosphatase: MTUNDRAET4_0280.
UMP <=> Uridine. UMP + H2O <=> Uridine + Orthophosphate (R00963, EC 3.1.3.5). Catalysed by 5'/3'-nucleotidase: surE.
Thiamin diphosphate <=> Thiamin triphosphate. Thiamin diphosphate + ADP <=> Thiamin triphosphate + AMP (R11319, EC 2.7.4.3). Catalysed by adenylate kinase: adk.
1-Phosphatidyl-D-myo-inositol <=> Inositol 1-phosphate. 1-Phosphatidyl-D-myo-inositol + H2O <=> Inositol 1-phosphate + 1,2-Diacyl-sn-glycerol (R03332, EC 3.1.4.3). Catalysed by phospholipase C: MTUNDRAET4_0210.1, plcN (MTUNDRAET4_2218).
Inositol 1-phosphate <=> myo-Inositol. Inositol 1-phosphate + H2O <=> myo-Inositol + Orthophosphate (R01185, EC 3.1.3.25). Catalysed by myo-inositol-1(or 4)-monophosphatase: MTUNDRAET4_0076, suhB.
Triacylated phosphatidyl-myo-inositol monomannoside <=> Triacylated phosphatidyl-myo-inositol dimannoside. GDP-D-mannose + Triacylated phosphatidyl-myo-inositol monomannoside <=> GDP + Triacylated phosphatidyl-myo-inositol dimannoside (R12041, EC 2.4.1.346). Catalysed by phosphatidyl-myo-inositol dimannoside synthase: MTUNDRAET4_0267.
Phosphatidyl-myo-inositol monomannoside <=> Phosphatidyl-myo-inositol dimannoside. GDP-D-mannose + Phosphatidyl-myo-inositol monomannoside <=> GDP + Phosphatidyl-myo-inositol dimannoside (R12040, EC 2.4.1.346). Catalysed by phosphatidyl-myo-inositol dimannoside synthase: MTUNDRAET4_0267.
Menaquinone <=> Menaquinol. Menaquinone + H+ + NADH <=> Menaquinol + NAD+ (R02964, EC 1.6.5.2). Catalysed by NAD(P)H dehydrogenase (quinone): MTUNDRAET4_1470; NAD(P)H dehydrogenase (quinone): wrbA (MTUNDRAET4_2523).
2-Polyprenyl-6-methoxy-1,4-benzoquinone <=> 2-Polyprenyl-3-methyl-6-methoxy-1,4-benzoquinone. 2-Polyprenyl-6-methoxy-1,4-benzoquinone + S-Adenosyl-L-methionine <=> 2-Polyprenyl-3-methyl-6-methoxy-1,4-benzoquinone + S-Adenosyl-L-homocysteine (R08774). Catalysed by demethylmenaquinone methyltransferase / 2-methoxy-6-polyprenyl-1,4-benzoquinol methylase: ubiE.
Links Ubiquinol and Ubiquinone. 2 Ubiquinol + Oxygen + 4 H+ <=> 2 Ubiquinone + 2 H2O + 4 H+ (R11325, EC 7.1.1.7). Catalysed by cytochrome bd ubiquinol oxidase subunit I: cioA (MTUNDRAET4_2803); cytochrome bd ubiquinol oxidase subunit II: cydB (MTUNDRAET4_0379.1), cydB (MTUNDRAET4_2804).
meso-2,6-Diaminoheptanedioate <=> UDP-N-acetylmuramoyl-L-alanyl-gamma-D-glutamyl-meso-2,6-diaminopimelate. ATP + UDP-N-acetylmuramoyl-L-alanyl-D-glutamate + meso-2,6-Diaminoheptanedioate <=> ADP + Orthophosphate + UDP-N-acetylmuramoyl-L-alanyl-gamma-D-glutamyl-meso-2,6-diaminopimelate (R02788, EC 6.3.2.13). Catalysed by UDP-N-acetylmuramoyl-L-alanyl-D-glutamate--2,6-diaminopimelate ligase: murE (MTUNDRAET4_1818).
UDP-N-acetylmuramoyl-L-alanyl-gamma-D-glutamyl-meso-2,6-diaminopimelate <=> UDP-N-acetylmuramoyl-L-alanyl-D-glutamyl-6-carboxy-L-lysyl-D-alanyl-D-alanine. ATP + UDP-N-acetylmuramoyl-L-alanyl-gamma-D-glutamyl-meso-2,6-diaminopimelate + D-Alanyl-D-alanine <=> ADP + Orthophosphate + UDP-N-acetylmuramoyl-L-alanyl-D-glutamyl-6-carboxy-L-lysyl-D-alanyl-D-alanine (R04617, EC 6.3.2.10). Catalysed by UDP-N-acetylmuramoyl-tripeptide--D-alanyl-D-alanine ligase: murF (MTUNDRAET4_1817).
UDP-N-acetylmuramoyl-L-alanyl-D-glutamyl-6-carboxy-L-lysyl-D-alanyl-D-alanine <=> Undecaprenyl-diphospho-N-acetylmuramoyl-L-alanyl-D-glutamyl-meso-2,6-diaminopimeloyl-D-alanyl-D-alanine. UDP-N-acetylmuramoyl-L-alanyl-D-glutamyl-6-carboxy-L-lysyl-D-alanyl-D-alanine + di-trans,poly-cis-Undecaprenyl phosphate <=> UMP + Undecaprenyl-diphospho-N-acetylmuramoyl-L-alanyl-D-glutamyl-meso-2,6-diaminopimeloyl-D-alanyl-D-alanine (R05630, EC 2.7.8.13). Catalysed by phospho-N-acetylmuramoyl-pentapeptide-transferase: mraY (MTUNDRAET4_1816).
Undecaprenyl-diphospho-N-acetylmuramoyl-L-alanyl-D-glutamyl-meso-2,6-diaminopimeloyl-D-alanyl-D-alanine <=> Undecaprenyl-diphospho-N-acetylmuramoyl-(N-acetylglucosamine)-L-alanyl-D-glutamyl-meso-2,6-diaminopimeloyl-D-alanyl-D-alanine. Undecaprenyl-diphospho-N-acetylmuramoyl-L-alanyl-D-glutamyl-meso-2,6-diaminopimeloyl-D-alanyl-D-alanine + UDP-N-acetyl-alpha-D-glucosamine <=> Undecaprenyl-diphospho-N-acetylmuramoyl-(N-acetylglucosamine)-L-alanyl-D-glutamyl-meso-2,6-diaminopimeloyl-D-alanyl-D-alanine + UDP (R05032, EC 2.4.1.227). Catalysed by UDP-N-acetylglucosamine--N-acetylmuramyl-(pentapeptide) pyrophosphoryl-undecaprenol N-acetylglucosamine transferase: murG (MTUNDRAET4_1812).
UDP-glucose <=> D-Glucose 1-phosphate. UDP-glucose + H2O <=> UMP + D-Glucose 1-phosphate (R00287, EC 3.6.1.9). Catalysed by nucleoside triphosphate diphosphatase: mazG.
Sucrose <=> D-Glucose + D-Fructose. Sucrose + H2O <=> D-Fructose + D-Glucose (R00801, EC 3.2.1.20). Catalysed by alpha-glucosidase: aglA (MTUNDRAET4_1272).
UDP-glucose <=> alpha,alpha'-Trehalose 6-phosphate. UDP-glucose + alpha-D-Glucose 6-phosphate <=> UDP + alpha,alpha'-Trehalose 6-phosphate (R02737, EC 2.4.1.15). Catalysed by trehalose 6-phosphate synthase: otsA (MTUNDRAET4_4287).
alpha,alpha'-Trehalose 6-phosphate <=> alpha,alpha-Trehalose. alpha,alpha'-Trehalose 6-phosphate + H2O <=> alpha,alpha-Trehalose + Orthophosphate (R02778, EC 3.1.3.12). Catalysed by trehalose 6-phosphate phosphatase: MTUNDRAET4_0261.
Cellobiose <=> D-Glucose. Cellobiose + H2O <=> 2 D-Glucose (R00306, EC 3.2.1.21). Catalysed by beta-glucosidase: MTUNDRAET4_0844.
Cellodextrin <=> Cellobiose. Cellodextrin + (n-2) H2O <=> (n-2) D-Glucose + Cellobiose (R02887, EC 3.2.1.21). Catalysed by beta-glucosidase: MTUNDRAET4_0844.
beta-D-Glucoside <=> D-Glucose. beta-D-Glucoside + H2O <=> D-Glucose + ROH (R03527, EC 3.2.1.21). Catalysed by beta-glucosidase: MTUNDRAET4_0844.
O-Succinyl-L-homoserine <=> 2-Oxobutanoate. O-Succinyl-L-homoserine + H2O <=> 2-Oxobutanoate + Succinate + Ammonia (R00999, EC 2.5.1.48). Catalysed by cystathionine gamma-synthase: metB.
O-Succinyl-L-homoserine <=> L-Homocysteine. O-Succinyl-L-homoserine + Hydrogen sulfide <=> L-Homocysteine + Succinate (R01288, EC 2.5.1.48, 2.5.1.-). Catalysed by cystathionine gamma-synthase: metB; O-succinylhomoserine sulfhydrylase: metZ (MTUNDRAET4_0814).
(Indol-3-yl)acetamide <=> Indole-3-acetate. (Indol-3-yl)acetamide + H2O <=> Indole-3-acetate + Ammonia (R03096, EC 3.5.1.4). Catalysed by amidase: amiE, MTUNDRAET4_2178.
3-Indoleacetonitrile <=> Indole-3-acetate. 3-Indoleacetonitrile + 2 H2O <=> Indole-3-acetate + Ammonia (R03093, EC 3.5.5.1). Catalysed by nitrilase: MTUNDRAET4_3729.
3,4-Dihydroxyphenylacetaldehyde <=> 3,4-Dihydroxyphenylacetate. 3,4-Dihydroxyphenylacetaldehyde + NAD+ + H2O <=> 3,4-Dihydroxyphenylacetate + NADH + H+ (R03300, EC 1.2.1.39). Catalysed by phenylacetaldehyde dehydrogenase: dhaS.
3-Hydroxyanthranilate <=> Cinnavalininate. 2 3-Hydroxyanthranilate + 4 Oxygen <=> Cinnavalininate + 2 Superoxide + 2 Hydrogen peroxide + 2 H+ (R02670, EC 1.11.1.6). Catalysed by catalase: MTUNDRAET4_2012, katA.
Nicotinate D-ribonucleotide <=> Nicotinate. Nicotinate D-ribonucleotide + Diphosphate + ADP + Orthophosphate <=> Nicotinate + 5-Phospho-alpha-D-ribose 1-diphosphate + ATP + H2O + H+ (R01724, EC 6.3.4.21). Catalysed by nicotinate phosphoribosyltransferase: pncB (MTUNDRAET4_1803).
Nicotinate <=> Nicotinamide. Nicotinamide + H2O <=> Nicotinate + Ammonia (R01268, EC 3.5.1.19). Catalysed by nicotinamidase/pyrazinamidase: MTUNDRAET4_2742.
Nicotinate D-ribonucleotide <=> Deamino-NAD+. Deamino-NAD+ + H2O <=> AMP + Nicotinate D-ribonucleotide (R03004, EC 3.6.1.22, 3.6.1.9). Catalysed by NAD+ diphosphatase: MTUNDRAET4_0410; nucleoside triphosphate diphosphatase: mazG.
Nicotinate D-ribonucleotide <=> Nicotinate D-ribonucleoside. Nicotinate D-ribonucleotide + H2O <=> Nicotinate D-ribonucleoside + Orthophosphate (R03346, EC 3.1.3.5). Catalysed by 5'/3'-nucleotidase: surE.
NAD+ <=> NADP+. ATP + NAD+ <=> ADP + NADP+ (R00104, EC 2.7.1.23). Catalysed by NAD+ kinase: nadK (MTUNDRAET4_2409).
NAD+ <=> Nicotinamide. NAD+ + Histone N6-acetyl-L-lysine + H2O <=> Nicotinamide + Histone-L-lysine + O-Acetyl-ADP-ribose + H+ (R10633, EC 2.3.1.286). Catalysed by NAD-dependent protein deacetylase/lipoamidase: cobB (MTUNDRAET4_1142).
NAD+ <=> Nicotinamide. NAD+ + Protein N6-acetyl-L-lysine + H2O <=> Nicotinamide + Protein lysine + O-Acetyl-ADP-ribose + H+ (R10634, EC 2.3.1.286). Catalysed by NAD-dependent protein deacetylase/lipoamidase: cobB.
NAD+ <=> NADP+. NADPH + NAD+ + H+ <=> NADP+ + NADH + H+ (R13176, EC 7.1.1.1). Catalysed by proton-translocating NAD(P)+ transhydrogenase subunit alpha: pntA (MTUNDRAET4_2088), pntAB (MTUNDRAET4_2089); proton-translocating NAD(P)+ transhydrogenase subunit beta: pntB (MTUNDRAET4_2090).
dGDP <=> dGTP. dGTP + Pyruvate <=> dGDP + Phosphoenolpyruvate (R01858, EC 2.7.1.40). Catalysed by pyruvate kinase: pyk.
dGDP <=> dGMP. ATP + dGMP <=> ADP + dGDP (R02090, EC 2.7.4.8). Catalysed by guanylate kinase: gmk.
dCDP <=> dCMP. ATP + dCMP <=> ADP + dCDP (R01665, EC 2.7.4.25). Catalysed by CMP/dCMP kinase: cmk.
Links Enzyme N6-(lipoyl)lysine + 4-Methyl-2-oxopentanoate and [Dihydrolipoyllysine-residue (2-methylpropanoyl)transferase] S-(3-methylbutanoyl)dihydrolipoyllysine. 4-Methyl-2-oxopentanoate + Enzyme N6-(lipoyl)lysine <=> [Dihydrolipoyllysine-residue (2-methylpropanoyl)transferase] S-(3-methylbutanoyl)dihydrolipoyllysine + CO2 (R01702, EC 1.2.4.4). Catalysed by 2-oxoisovalerate dehydrogenase E1 component subunit alpha: MTUNDRAET4_0311.1; 2-oxoisovalerate dehydrogenase E1 component subunit beta: pdhB.
2,3-Dihydroxytoluene <=> 2-Hydroxy-6-keto-2,4-heptadienoate. 2,3-Dihydroxytoluene + Oxygen <=> 2-Hydroxy-6-keto-2,4-heptadienoate (R04089, EC 1.13.11.2). Catalysed by catechol 2,3-dioxygenase: MTUNDRAET4_3888, xylE.
Formylmethanofuran <=> Formate. Formylmethanofuran + H2O <=> Formate + Methanofuran (R08060, EC 1.2.7.12). Catalysed by formylmethanofuran dehydrogenase subunit A: fhcA; formylmethanofuran dehydrogenase subunit B: MTUNDRAET4_2737; formylmethanofuran dehydrogenase subunit C: fhcC.
Formate <=> CO2. Formate + NAD+ <=> H+ + CO2 + NADH (R00519, EC 1.17.1.9). Catalysed by formate dehydrogenase: MTUNDRAET4_0268; formate dehydrogenase major subunit: fdnG (MTUNDRAET4_1905), MTUNDRAET4_1906, MTUNDRAET4_2295, MTUNDRAET4_2296; formate dehydrogenase iron-sulfur subunit: MTUNDRAET4_2297; formate dehydrogenase subunit delta: MTUNDRAET4_2293.
Formate <=> Oxalate. Oxalate <=> Formate + CO2 (R00522, EC 4.1.1.2). Catalysed by oxalate decarboxylase: oxdD (MTUNDRAET4_0161), oxdD (MTUNDRAET4_2865).
5,10-Methenyltetrahydromethanopterin <=> 5,10-Methylenetetrahydromethanopterin. 5,10-Methylenetetrahydromethanopterin + NADP+ <=> 5,10-Methenyltetrahydromethanopterin + NADPH (R08059, EC 1.5.1.-). Catalysed by methylene-tetrahydromethanopterin dehydrogenase: mtdB (MTUNDRAET4_2721).
4-Guanidinobutanamide <=> 4-Guanidinobutanoate. 4-Guanidinobutanamide + H2O <=> 4-Guanidinobutanoate + Ammonia (R03180, EC 3.5.1.4). Catalysed by amidase: amiE, MTUNDRAET4_2178.
D-Arginine <=> 5-Guanidino-2-oxopentanoate. D-Arginine + 2-Oxo acid <=> 5-Guanidino-2-oxopentanoate + D-Amino acid (R02924, EC 2.6.1.21). Catalysed by D-alanine transaminase: dat.
Indole <=> L-Tryptophan. L-Serine + Indole <=> L-Tryptophan + H2O (R00674, EC 4.2.1.20). Catalysed by tryptophan synthase alpha chain: trpA; tryptophan synthase beta chain: trpB.
Pyridoxal phosphate <=> Pyridoxamine phosphate. Pyridoxamine phosphate + H2O + Oxygen <=> Pyridoxal phosphate + Ammonia + Hydrogen peroxide (R00277, EC 1.4.3.5). Catalysed by pyridoxamine 5'-phosphate oxidase: pdxH.
Pyridoxamine phosphate <=> Pyridoxamine. ATP + Pyridoxamine <=> ADP + Pyridoxamine phosphate (R02493, EC 2.7.1.35). Catalysed by pyridoxine kinase: pdxY.
O-Phospho-L-serine <=> L-Cysteine. O-Phospho-L-serine + Hydrogen sulfide <=> L-Cysteine + Orthophosphate (R07274, EC 2.5.1.47). Catalysed by cysteine synthase: cysK.
Tryptamine <=> Indole-3-acetaldehyde. Tryptamine + H2O + Oxygen <=> Indole-3-acetaldehyde + Ammonia + Hydrogen peroxide (R02173, EC 1.4.3.4). Catalysed by monoamine oxidase: MTUNDRAET4_0112.1, MTUNDRAET4_0300.
dTTP <=> dTMP. dTTP + H2O <=> dTMP + Diphosphate (R11323, EC 3.6.1.9, 3.6.1.-). Catalysed by nucleoside triphosphate diphosphatase: mazG; nucleoside triphosphate pyrophosphatase: MTUNDRAET4_0280.
Thymidine <=> dTMP. dTMP + H2O <=> Thymidine + Orthophosphate (R01569, EC 3.1.3.5, 3.1.3.89). Catalysed by 5'/3'-nucleotidase: surE; 5'-nucleotidase: MTUNDRAET4_0049.2, MTUNDRAET4_0719.
Toluene <=> o-Cresol. Toluene + Oxygen + NADH + H+ <=> o-Cresol + NAD+ + H2O (R03560, EC 1.14.13.243). Catalysed by phenol/toluene 2-monooxygenase (NADH) P3/A3: MTUNDRAET4_3883; phenol/toluene 2-monooxygenase (NADH) P1/A1: dmpL; phenol/toluene 2-monooxygenase (NADH) P2/A2: dmpM; phenol/toluene 2-monooxygenase (NADH) P4/A4: MTUNDRAET4_3885; phenol/toluene 2-monooxygenase (NADH) P5/A5: dmpP.
o-Cresol <=> 2,3-Dihydroxytoluene. o-Cresol + Oxygen + NADH + H+ <=> 2,3-Dihydroxytoluene + NAD+ + H2O (R03608, EC 1.14.13.243). Catalysed by phenol/toluene 2-monooxygenase (NADH) P3/A3: MTUNDRAET4_3883; phenol/toluene 2-monooxygenase (NADH) P1/A1: dmpL; phenol/toluene 2-monooxygenase (NADH) P2/A2: dmpM; phenol/toluene 2-monooxygenase (NADH) P4/A4: MTUNDRAET4_3885; phenol/toluene 2-monooxygenase (NADH) P5/A5: dmpP.
7,8-Diaminononanoate <=> 8-Amino-7-(carboxyamino)nonanoate. 7,8-Diaminononanoate + CO2 <=> 8-Amino-7-(carboxyamino)nonanoate (R12933, EC 6.3.3.3). Catalysed by dethiobiotin synthetase: bioD.
3-Hydroxypimeloyl-CoA <=> 3-Oxopimeloyl-CoA. 3-Hydroxypimeloyl-CoA + NAD+ <=> 3-Oxopimeloyl-CoA + NADH + H+ (R05305, EC 1.1.1.35). Catalysed by 3-hydroxyacyl-CoA dehydrogenase / enoyl-CoA hydratase / 3-hydroxybutyryl-CoA epimerase / enoyl-CoA isomerase: fadB.
3-Oxopimeloyl-CoA <=> Glutaryl-CoA. 3-Oxopimeloyl-CoA + CoA <=> Glutaryl-CoA + Acetyl-CoA (R05586, EC 2.3.1.16). Catalysed by acetyl-CoA acyltransferase: MTUNDRAET4_0187.1.
Biotin <=> Biotinyl-5'-AMP. ATP + Biotin <=> Diphosphate + Biotinyl-5'-AMP (R01074, EC 6.3.4.15). Catalysed by BirA family transcriptional regulator, biotin operon repressor / biotin---[acetyl-CoA-carboxylase] ligase: MTUNDRAET4_2451.
Biotinyl-5'-AMP <=> Holo-[carboxylase]. Biotinyl-5'-AMP + Apo-[carboxylase] <=> AMP + Holo-[carboxylase] (R05145, EC 6.3.4.15). Catalysed by BirA family transcriptional regulator, biotin operon repressor / biotin---[acetyl-CoA-carboxylase] ligase: MTUNDRAET4_2451.
Urea <=> Urea-1-carboxylate. ATP + Urea + HCO3- <=> ADP + Orthophosphate + Urea-1-carboxylate (R00774, EC 6.3.4.6). Catalysed by urea/guanidine carboxylase: MTUNDRAET4_3060.
Urea-1-carboxylate <=> CO2. Urea-1-carboxylate + H2O <=> 2 CO2 + 2 Ammonia (R00005, EC 3.5.1.54). Catalysed by allophanate hydrolase: atzF (MTUNDRAET4_3061).
Urea <=> HCO3-. Urea + 2 H2O <=> HCO3- + 2 Ammonia (R13420, EC 3.5.1.5). Catalysed by urease subunit alpha: ureC (MTUNDRAET4_1848), ureC (MTUNDRAET4_2851); urease subunit beta: ureB (MTUNDRAET4_2850); urease subunit gamma: ureA (MTUNDRAET4_2849); urease subunit gamma/beta: ureAB (MTUNDRAET4_1849).
HCO3- <=> CO2. HCO3- + H+ <=> CO2 + H2O (R10092, EC 4.2.1.1). Catalysed by carbonic anhydrase: MTUNDRAET4_0489, MTUNDRAET4_1443, MTUNDRAET4_3508.
Starch <=> alpha-D-Glucose. Starch + H2O <=> D-Glucose + Starch (R01790, EC 3.2.1.3). Catalysed by glucoamylase: MTUNDRAET4_0841.
Starch <=> Dextrin. Starch <=> Dextrin + Maltose (R02112, EC 3.2.1.1). Catalysed by maltose alpha-D-glucosyltransferase / alpha-amylase: treS (MTUNDRAET4_4288).
Maltodextrin <=> Maltose. Maltodextrin + H2O <=> Maltose (R11262, EC 3.2.1.1). Catalysed by maltose alpha-D-glucosyltransferase / alpha-amylase: treS.
Maltose <=> D-Glucose. Maltose + H2O <=> 2 D-Glucose (R00028, EC 3.2.1.20). Catalysed by alpha-glucosidase: aglA.
Maltose <=> alpha,alpha-Trehalose (R01557, EC 5.4.99.16). Catalysed by maltose alpha-D-glucosyltransferase / alpha-amylase: treS.
4a-Hydroxytetrahydrobiopterin <=> Dihydrobiopterin. 4a-Hydroxytetrahydrobiopterin <=> Dihydrobiopterin + H2O (R04734, EC 4.2.1.96). Catalysed by 4a-hydroxytetrahydrobiopterin dehydratase: MTUNDRAET4_2741.
Tetrahydrobiopterin <=> 7,8-Dihydrobiopterin. Tetrahydrobiopterin + NADP+ <=> 7,8-Dihydrobiopterin + NADPH + H+ (R11765, EC 1.5.1.3). Catalysed by dihydrofolate reductase: MTUNDRAET4_1191.
Naringenin <=> Naringenin 7-O-beta-D-glucoside. Naringenin 7-O-beta-D-glucoside + H2O <=> Naringenin + beta-D-Glucose (R13081, EC 3.2.1.21). Catalysed by beta-glucosidase: MTUNDRAET4_0844.
Tyramine <=> 4-Hydroxyphenylacetaldehyde. Tyramine + H2O + Oxygen <=> 4-Hydroxyphenylacetaldehyde + Ammonia + Hydrogen peroxide (R02382, EC 1.4.3.4). Catalysed by monoamine oxidase: MTUNDRAET4_0112.1, MTUNDRAET4_0300.
(S)-4-Hydroxymandelonitrile <=> Dhurrin. Dhurrin + H2O <=> (S)-4-Hydroxymandelonitrile + beta-D-Glucose (R10035, EC 3.2.1.21). Catalysed by beta-glucosidase: MTUNDRAET4_0844.
Reduced FMN <=> Dimethylbenzimidazole. Reduced FMN + Oxygen <=> Dimethylbenzimidazole + D-Erythrose 4-phosphate + H2O (R09083, EC 1.13.11.79). Catalysed by 5,6-dimethylbenzimidazole synthase: MTUNDRAET4_3499.
5,6,7,8-Tetrahydromethanopterin + Formaldehyde <=> 5,10-Methylenetetrahydromethanopterin. 5,6,7,8-Tetrahydromethanopterin + Formaldehyde <=> 5,10-Methylenetetrahydromethanopterin + H2O (R08058, EC 4.2.1.147). Catalysed by 5,6,7,8-tetrahydromethanopterin hydro-lyase: fae (MTUNDRAET4_1948), fae (MTUNDRAET4_2726), MTUNDRAET4_3737, MTUNDRAET4_4163.
Methylamine <=> N-Methyl-L-glutamate. Methylamine + L-Glutamate <=> Ammonia + N-Methyl-L-glutamate (R01586, EC 2.1.1.21). Catalysed by methylamine---glutamate N-methyltransferase subunit A: glxB (MTUNDRAET4_3079); methylamine---glutamate N-methyltransferase subunit B: glxC (MTUNDRAET4_3080); methylamine---glutamate N-methyltransferase subunit C: MTUNDRAET4_2825.
N-Methyl-L-glutamate <=> Formaldehyde. N-Methyl-L-glutamate + Acceptor + H2O <=> L-Glutamate + Formaldehyde + Reduced acceptor (R00609, EC 1.5.99.5). Catalysed by methylglutamate dehydrogenase subunit A: MTUNDRAET4_2820, MTUNDRAET4_3087; methylglutamate dehydrogenase subunit B: soxD (MTUNDRAET4_2819), soxD (MTUNDRAET4_3088); methylglutamate dehydrogenase subunit C: MTUNDRAET4_2818, MTUNDRAET4_3089, MTUNDRAET4_3090; methylglutamate dehydrogenase subunit D: MTUNDRAET4_2816, MTUNDRAET4_3091.
Trimethylamine <=> Trimethylamine N-oxide. Trimethylamine + NADPH + H+ + Oxygen <=> Trimethylamine N-oxide + NADP+ + H2O (R05623, EC 1.14.13.148). Catalysed by trimethylamine monooxygenase: MTUNDRAET4_3218.
Molybdoenzyme molybdenum cofactor <=> Guanylyl molybdenum cofactor. Molybdoenzyme molybdenum cofactor + GTP <=> Guanylyl molybdenum cofactor + Diphosphate (R11581, EC 2.7.7.77). Catalysed by molybdenum cofactor guanylyltransferase: mobA (MTUNDRAET4_1435).
Molybdoenzyme molybdenum cofactor <=> Cytidylyl molybdenum cofactor. Molybdoenzyme molybdenum cofactor + CTP <=> Cytidylyl molybdenum cofactor + Diphosphate (R11582, EC 2.7.7.76). Catalysed by molybdenum cofactor cytidylyltransferase: MTUNDRAET4_1263, MTUNDRAET4_1264.
Dopamine <=> 3,4-Dihydroxyphenylacetaldehyde. Dopamine + H2O + Oxygen <=> 3,4-Dihydroxyphenylacetaldehyde + Ammonia + Hydrogen peroxide (R04300, EC 1.4.3.4). Catalysed by monoamine oxidase: MTUNDRAET4_0112.1, MTUNDRAET4_0300.
3-Methoxytyramine <=> 3-Methoxy-4-hydroxyphenylacetaldehyde. 3-Methoxytyramine + H2O + Oxygen <=> 3-Methoxy-4-hydroxyphenylacetaldehyde + Hydrogen peroxide + Ammonia (R04890, EC 1.4.3.4). Catalysed by monoamine oxidase: MTUNDRAET4_0112.1, MTUNDRAET4_0300.
5-Oxoproline <=> L-Glutamate. ATP + 5-Oxoproline + 2 H2O <=> ADP + Orthophosphate + L-Glutamate (R00251, EC 3.5.2.9). Catalysed by 5-oxoprolinase (ATP-hydrolysing) subunit A: pxpA (MTUNDRAET4_2133); 5-oxoprolinase (ATP-hydrolysing) subunit C: MTUNDRAET4_2131.
Propanoate <=> Propanoyl-CoA. ATP + Propanoate + CoA <=> AMP + Diphosphate + Propanoyl-CoA (R00925, EC 6.2.1.1). Catalysed by acetyl-CoA synthetase: acs, acsA.
Propanoate <=> Propanoyl phosphate. ATP + Propanoate <=> ADP + Propanoyl phosphate (R01353, EC 2.7.2.1). Catalysed by acetate kinase: ackA.
D-Tagatose 6-phosphate <=> D-Tagatose 1,6-bisphosphate. D-Tagatose 6-phosphate + ATP <=> D-Tagatose 1,6-bisphosphate + ADP (R03236, EC 2.7.1.11). Catalysed by 6-phosphofructokinase 2: pfkB.
D-Tagatose 6-phosphate <=> D-Tagatose 1,6-bisphosphate. CTP + D-Tagatose 6-phosphate <=> CDP + D-Tagatose 1,6-bisphosphate (R03237, EC 2.7.1.11). Catalysed by 6-phosphofructokinase 2: pfkB.
D-Tagatose 6-phosphate <=> D-Tagatose 1,6-bisphosphate. UTP + D-Tagatose 6-phosphate <=> UDP + D-Tagatose 1,6-bisphosphate (R03238, EC 2.7.1.11). Catalysed by 6-phosphofructokinase 2: pfkB.
D-Tagatose 6-phosphate <=> D-Tagatose 1,6-bisphosphate. ITP + D-Tagatose 6-phosphate <=> IDP + D-Tagatose 1,6-bisphosphate (R03239, EC 2.7.1.11). Catalysed by 6-phosphofructokinase 2: pfkB.
myo-Inositol 4-phosphate <=> myo-Inositol. myo-Inositol 4-phosphate + H2O <=> myo-Inositol + Orthophosphate (R01186, EC 3.1.3.25). Catalysed by myo-inositol-1(or 4)-monophosphatase: MTUNDRAET4_0076, suhB.
L-Noradrenaline <=> 3,4-Dihydroxymandelaldehyde. L-Noradrenaline + H2O + Oxygen <=> 3,4-Dihydroxymandelaldehyde + Ammonia + Hydrogen peroxide (R02532, EC 1.4.3.4). Catalysed by monoamine oxidase: MTUNDRAET4_0112.1, MTUNDRAET4_0300.
3,4-Dihydroxymandelaldehyde <=> L-Adrenaline. L-Adrenaline + H2O + Oxygen <=> 3,4-Dihydroxymandelaldehyde + Methylamine + Hydrogen peroxide (R02919, EC 1.4.3.4). Catalysed by monoamine oxidase: MTUNDRAET4_0112.1, MTUNDRAET4_0300.
L-Metanephrine <=> 3-Methoxy-4-hydroxyphenylglycolaldehyde. L-Metanephrine + H2O + Oxygen <=> 3-Methoxy-4-hydroxyphenylglycolaldehyde + Hydrogen peroxide + Methylamine (R04894, EC 1.4.3.4). Catalysed by monoamine oxidase: MTUNDRAET4_0112.1, MTUNDRAET4_0300.
3,4-Dihydroxymandelaldehyde <=> 3,4-Dihydroxyphenylethyleneglycol. 3,4-Dihydroxyphenylethyleneglycol + NAD+ <=> 3,4-Dihydroxymandelaldehyde + NADH + H+ (R04880, EC 1.1.1.1). Catalysed by alcohol dehydrogenase, propanol-preferring: adhA.
L-Normetanephrine <=> 3-Methoxy-4-hydroxyphenylglycolaldehyde. L-Normetanephrine + H2O + Oxygen <=> 3-Methoxy-4-hydroxyphenylglycolaldehyde + Ammonia + Hydrogen peroxide (R04893, EC 1.4.3.4). Catalysed by monoamine oxidase: MTUNDRAET4_0112.1, MTUNDRAET4_0300.
Creatinine <=> Creatine. Creatinine + H2O <=> Creatine (R01884, EC 3.5.2.10). Catalysed by creatinine amidohydrolase: MTUNDRAET4_0649.
L-Glutamate 5-semialdehyde <=> L-Glutamate. L-Glutamate 5-semialdehyde + NAD+ + H2O <=> L-Glutamate + NADH + H+ (R00245, EC 1.2.1.88). Catalysed by RHH-type transcriptional regulator, proline utilization regulon repressor / proline dehydrogenase / delta 1-pyrroline-5-carboxylate dehydrogenase: MTUNDRAET4_3482.
3'-Phosphoadenylyl sulfate <=> Adenylyl sulfate. 3'-Phosphoadenylyl sulfate + H2O <=> Adenylyl sulfate + Orthophosphate (R00508, EC 3.1.3.7). Catalysed by 3'(2'), 5'-bisphosphate nucleotidase: MTUNDRAET4_3513.
sn-Glycerol 3-phosphate <=> Glycerone phosphate. sn-Glycerol 3-phosphate + NAD+ <=> Glycerone phosphate + NADH + H+ (R00842, EC 1.1.1.94). Catalysed by glycerol-3-phosphate dehydrogenase (NAD(P)+): gpsA (MTUNDRAET4_1320).
sn-Glycerol 3-phosphate <=> Glycerone phosphate. sn-Glycerol 3-phosphate + NADP+ <=> Glycerone phosphate + NADPH + H+ (R00844, EC 1.1.1.94). Catalysed by glycerol-3-phosphate dehydrogenase (NAD(P)+): gpsA.
sn-Glycerol 3-phosphate <=> Glycerol. ATP + Glycerol <=> ADP + sn-Glycerol 3-phosphate (R00847, EC 2.7.1.30). Catalysed by glycerol kinase: glpK (MTUNDRAET4_1690).
sn-Glycerol 3-phosphate <=> Glycerone phosphate. sn-Glycerol 3-phosphate + FAD <=> Glycerone phosphate + FADH2 (R00848, EC 1.1.5.3). Catalysed by glycerol-3-phosphate dehydrogenase: MTUNDRAET4_1691.
sn-Glycerol 3-phosphate <=> 1-Acyl-sn-glycerol 3-phosphate. Acyl phosphate + sn-Glycerol 3-phosphate <=> 1-Acyl-sn-glycerol 3-phosphate + Orthophosphate (R12241, EC 2.3.1.275). Catalysed by acyl phosphate:glycerol-3-phosphate acyltransferase: MTUNDRAET4_4208.
Taurocholate <=> Cholic acid. Taurocholate + H2O <=> Cholic acid + Taurine (R02797, EC 3.5.1.24). Catalysed by choloylglycine hydrolase: MTUNDRAET4_3160.
Glycocholate <=> Cholic acid. Glycocholate + H2O <=> Cholic acid + Glycine (R05835, EC 3.5.1.24). Catalysed by choloylglycine hydrolase: MTUNDRAET4_3160.
Ethanolamine <=> Acetaldehyde. Ethanolamine <=> Acetaldehyde + Ammonia (R00749, EC 4.3.1.7). Catalysed by ethanolamine ammonia-lyase large subunit: eutB (MTUNDRAET4_2752); ethanolamine ammonia-lyase small subunit: eutC (MTUNDRAET4_2751).
CDP-diacylglycerol <=> Phosphatidylglycerophosphate. CDP-diacylglycerol + sn-Glycerol 3-phosphate <=> CMP + Phosphatidylglycerophosphate (R01801, EC 2.7.8.5). Catalysed by CDP-diacylglycerol---glycerol-3-phosphate 3-phosphatidyltransferase: pgsA (MTUNDRAET4_2197).
CDP-diacylglycerol + Phosphatidylglycerol <=> Cardiolipin. Phosphatidylglycerol + CDP-diacylglycerol <=> Cardiolipin + CMP (R02030, EC 2.7.8.41). Catalysed by cardiolipin synthase (CMP-forming): MTUNDRAET4_0982.
D-Glucose 6-phosphate <=> D-Glucose. ATP + D-Glucose <=> ADP + D-Glucose 6-phosphate (R00299, EC 2.7.1.2). Catalysed by glucokinase: MTUNDRAET4_0217.
D-Glucose 6-phosphate <=> D-Fructose 6-phosphate (R00771, EC 5.3.1.9). Catalysed by glucose-6-phosphate isomerase: pgi.
D-Ornithine <=> 5-Amino-2-oxopentanoic acid. D-Ornithine + 2-Oxo acid <=> 5-Amino-2-oxopentanoic acid + D-Amino acid (R02459, EC 2.6.1.21). Catalysed by D-alanine transaminase: dat.
Glutathione <=> Cys-Gly. Glutathione + H2O <=> Cys-Gly + L-Glutamate (R00494, EC 3.4.19.13). Catalysed by gamma-glutamyltranspeptidase / glutathione hydrolase: ggt (MTUNDRAET4_0018).
Cys-Gly <=> Glycine + L-Cysteine. Cys-Gly + H2O <=> L-Cysteine + Glycine (R00899, EC 3.4.11.1, 3.4.11.2). Catalysed by leucyl aminopeptidase: MTUNDRAET4_0691, pepA (MTUNDRAET4_3855); aminopeptidase N: pepN (MTUNDRAET4_0254).
